Cardiolipin Biosynthesis CL(15:0/18:2(9Z,11Z)/i-21:0/i-24:0) (SMP0222017)

Organism: Homo sapiens
Category: Metabolite Pathway / Metabolic

Description
Cardiolipin (CL) is an important component of the inner mitochondrial membrane where it constitutes about 20% of the total lipid composition. It is essential for the optimal function of numerous enzymes that are involved in mitochondrial energy metabolism (Wikipedia). Cardiolipin biosynthesis occurs mainly in the mitochondria, but there also exists an alternative synthesis route for CDP-diacylglycerol that takes place in the endoplasmic reticulum. This second route may supplement this pathway. All membrane-localized enzymes are coloured dark green in the image. First, dihydroxyacetone phosphate (or glycerone phosphate) from glycolysis is used by the cytosolic enzyme glycerol-3-phosphate dehydrogenase [NAD(+)] to synthesize sn-glycerol 3-phosphate. Second, the mitochondrial outer membrane enzyme glycerol-3-phosphate acyltransferase esterifies an acyl-group to the sn-1 position of sn-glycerol 3-phosphate to form 1-acyl-sn-glycerol 3-phosphate (lysophosphatidic acid or LPA). Third, the enzyme 1-acyl-sn-glycerol-3-phosphate acyltransferase converts LPA into phosphatidic acid (PA or 1,2-diacyl-sn-glycerol 3-phosphate) by esterifying an acyl-group to the sn-2 position of the glycerol backbone. PA is then transferred to the inner mitochondrial membrane to continue cardiolipin synthesis. Fourth, magnesium-dependent phosphatidate cytidylyltransferase catalyzes the conversion of PA into CDP-diacylglycerol. Fifth, CDP-diacylglycerol--glycerol-3-phosphate 3-phosphatidyltransferase synthesizes phosphatidylglycerophosphate (PGP). Sixth, phosphatidylglycerophosphatase and protein-tyrosine phosphatase dephosphorylates PGP to form phosphatidylglycerol (PG). Last, cardiolipin synthase catalyzes the synthesis of cardiolipin by transferring a phosphatidyl group from a second CDP-diacylglycerol to PG. It requires a divalent metal cation cofactor.

Proteins
Glycerol-3-phosphate dehydrogenase [NAD(+)], cytoplasmic (GPD1, P21695); 1-Acyl-sn-glycerol-3-phosphate acyltransferase epsilon (AGPAT5, Q9NUQ2); Phosphatidate cytidylyltransferase 2 (CDS2, O95674); CDP-diacylglycerol--glycerol-3-phosphate 3-phosphatidyltransferase, mitochondrial (PGS1, Q32NB8); Phosphatidylglycerophosphatase and protein-tyrosine phosphatase 1 (PTPMT1, Q8WUK0); Cardiolipin synthase (CRLS1, Q9UJA2); Glycerol-3-phosphate acyltransferase

Genes in the diagram
GPAM

Metabolites
CDP-DG(15:0/15:0); Coenzyme A; Cytidine monophosphate; Cytidine triphosphate; Dihydroxyacetone phosphate; Glycerol 3-phosphate; Hydrogen Ion; LysoPA(15:0/0:0); NAD; NADH; Oleoyl-CoA; PA(15:0/15:0); PG(16:0/16:0); PGP(15:0/15:0); Phosphate; Pyrophosphate; Tetradecanoyl-CoA ; Water

Reactions among these elements
1. Dihydroxyacetone phosphate + NADH => Glycerol 3-phosphate + NAD; catalyst: Glycerol-3-phosphate dehydrogenase [NAD(+)], cytoplasmic (GPD1)
2. CDP-DG(15:0/15:0) + Glycerol 3-phosphate => PGP(15:0/15:0) + Cytidine monophosphate; catalyst: CDP-diacylglycerol--glycerol-3-phosphate 3-phosphatidyltransferase, mitochondrial

References
PMID 16678169, PMID 21173190, PMID 22409430, PMID 16460752, PMID 24549054, PMID 7772607, PMID 14702039, PMID 17974005